Pentose phosphate pathway in an organism or community that the file does not name
Subsystem of 1496.3127.PATRIC.KEGGprot.bhi (csbl/cdifficile_diet_interactions), a genome-scale metabolic model of an organism or community that the file does not name. It holds 16 reactions and 33 genes.
The model file names no subsystems; reactions are grouped by the subsystem or pathway that their identifiers have in BiGG, VMH, KEGG or MetaCyc, so a group may be only a fragment of its pathway.
Gene identifiers with a prefix, such as ast:Asulf_00165, appear to be sequence matches in KEGG and can belong to other species.

1. D-Arabino-Hex-3-Ulose-6-Phosphate Isomerase, EC 5.3.1.27
   D-arabino-6-Phospho-hex-3-ulose ⇌ 6-O-phosphonato-beta-D-fructofuranose  (cytosol)
   Genes: ast:Asulf_00165 or mfv:Mfer_1158 or metz:METMT2_0695

2. D-Fructose 6-phosphate:D-glyceraldehyde-3-phosphate glycolaldehyde transferase, EC 2.2.1.1
   D-Xylulose5-phosphate + D-Erythrose4-phosphate ⇌ Glyceraldehyde3-phosphate + 6-O-phosphonato-beta-D-fructofuranose  (cytosol)
   Genes: cdf:CD630_23220 or apv:Apar_0129 or cdf:CD630_34590 or cdf:CD630_34600 or rfa:A3L23_04943 or cdf:CD630_23210

3. Transaldolase, EC 2.2.1.2
   Glyceraldehyde3-phosphate + Sedoheptulose7-phosphate ⇌ D-fructose-6-phosphate + D-Erythrose4-phosphate  (cytosol)
   Genes: jeh:EJN90_09355 or cdc:CD196_2172 or pbq:C3V37_00130

4. Transketolase, EC 2.2.1.1
   D-Xylulose5-phosphate + alpha-D-Ribose 5-phosphate ⇌ Glyceraldehyde3-phosphate + Sedoheptulose7-phosphate  (cytosol)
   Genes: cdf:CD630_23220 or apv:Apar_0129 or cdf:CD630_34590 or cdf:CD630_34600 or rfa:A3L23_04943 or cdf:CD630_23210

5. 2-Dehydro-3-Deoxy-D-Gluconate-6-Phosphate D-Glyceraldehyde-3-Phosphate-Lyase, EC 4.1.2.-, 4.1.2.14
   2-Keto-3-deoxy-6-phosphogluconate ⇌ Pyruvate + Glyceraldehyde3-phosphate  (cytosol)
   Genes: cdc:CD196_3441 or str:Sterm_0677

6. 2-Deoxy-D-Ribose-5-Phosphate Acetaldehyde-Lyase (D-Glyceraldehyde-3-Phosphate-Forming), EC 4.1.2.4
   deoxyribose-5-phosphate ⇌ Acetaldehyde + Glyceraldehyde3-phosphate  (cytosol)
   Genes: cdf:CD630_15020

7. Ribokinase, EC 2.7.1.15
   D-Ribose + ATP ⇌ ribose-5-phosphate + ADP + H+  (cytosol)
   Genes: pvl:AOB99_08105 or cdc:CD196_0315 or mbj:KQ51_01759

8. 5-phosphoribose pyrophosphorylase, EC 2.7.6.1
   ATP + ribose-5-phosphate ⇌ AMP + H+ + PRPP  (cytosol)
   Genes: cdf:CD630_35140

9. 5-phosphoribose isomerase, EC 5.3.1.6
   ribose-5-phosphate ⇌ D-Ribulose5-phosphate  (cytosol)
   Genes: cdf:CD630_23200 or cdf:CD630_34800 or hor:Hore_17930

10. Erythrose-4-Phosphate Epimerase, EC 5.1.3.1
   D-Ribulose5-phosphate ⇌ D-Xylulose5-phosphate  (cytosol)
   Genes: cdf:CD630_23190 or ciu:G4D55_19145 or cdf:CD630_25750

11. Phosphogluconate Dehydrogenase (Decarboxylating), EC 1.1.1.351, 1.1.1.44
   6-Phospho-D-gluconate + NADP ⇌ NADPH + CO2 + D-Ribulose5-phosphate  (cytosol)
   Genes: mkr:MKOR_00050

12. ATP:(R)-glycerate 2-phosphotransferase, EC 2.7.1.-, 2.7.1.165, 2.7.1.31
   Glycerate + ATP ⇌ 2-Phospho-D-glycerate + ADP + H+  (cytosol)
   Genes: caer:CSV91_07250 or cdc:CD196_2876

13. Phosphoglucomutase, EC 5.4.2.2, 5.4.2.7
   Ribose 1-phosphate ⇌ alpha-D-Ribose 5-phosphate  (cytosol)
   Genes: salx:SALLE_v1c03860 or cdc:CD196_1499 or cdc:CD196_2621 or cdc:CD196_1083

14. 2-Deoxy-D-ribose 1-phosphate 1,5-phosphomutase, EC 5.4.2.7
   deoxyribose-1-phosphate ⇌ deoxyribose-5-phosphate  (cytosol)
   Genes: cdc:CD196_1083

15. Deoxyribokinase, EC 2.7.1.15
   deoxyribose-5-phosphate + ADP + H+ ⇌ Thyminose + ATP  (cytosol)
   Genes: pvl:AOB99_08105 or cdc:CD196_0315 or mbj:KQ51_01759

16. ATP:2-dehydro-3-deoxy-D-gluconate 6-phosphotransferase, EC 2.7.1.45
   ATP + 2-keto-3-deoxygluconate ⇌ 2-Dehydro-3-deoxy-D-galactonate 6-phosphate + ADP + H+  (cytosol)
   Genes: cdc:CD196_3453

Genes: jeh:EJN90_09355, cdc:CD196_2172, pbq:C3V37_00130, ast:Asulf_00165, mfv:Mfer_1158, metz:METMT2_0695, pvl:AOB99_08105, cdc:CD196_0315, mbj:KQ51_01759, caer:CSV91_07250, cdc:CD196_2876, salx:SALLE_v1c03860, cdc:CD196_1499, cdc:CD196_2621, cdc:CD196_1083, cdf:CD630_35140, cdf:CD630_23200, cdf:CD630_34800, hor:Hore_17930, cdf:CD630_23190, ciu:G4D55_19145, cdf:CD630_25750, cdf:CD630_23220, apv:Apar_0129, cdf:CD630_34590, cdf:CD630_34600, rfa:A3L23_04943, cdf:CD630_23210, mkr:MKOR_00050, cdc:CD196_3441, str:Sterm_0677, cdc:CD196_3453, cdf:CD630_15020